16bestgem Ectocarpus sp7: cardiolipin biosynthesis II
Organism: Ectocarpus
3 reactions and 6 genes.

reaction | equation | compartment | EC | gene rule | PMID
PHOSPHAGLYPSYN-RXN: 3-phosphatidyl-1'-glycerol-3'-phosphate synthase | a CDP-diacylglycerol + sn-glycerol 3-phosphate → CMP + a phosphatidylglycerophosphate + H+ | cytosol | - | Ec_11_001460_1 | -
PGPPHOSPHA-RXN: PGP phosphatase | a phosphatidylglycerophosphate + H2O → a phosphatidylglycerol + phosphate | cytosol | - | (Ec_20_004780_1) or (Ec_11_003580_1) or (Ec_14_006420_1) or (Ec_00_008440_1) | -
RXN-8141 | a CDP-diacylglycerol + a phosphatidylglycerol → a cardiolipin + CMP + H+ | cytosol | - | Ec_04_002700_1 | -

Genes: Ec_20_004780_1, Ec_11_003580_1, Ec_14_006420_1, Ec_00_008440_1, Ec_11_001460_1, Ec_04_002700_1